One subsystem of 28188.26 (emmamglass/Bacterial_Pathogens_GENRE_Database), a genome-scale metabolic model of Capnocytophaga canimorsus: 21 reactions and 20 genes.
The model file names no subsystems; reactions are grouped by the subsystem or pathway that their identifiers have in BiGG, VMH, KEGG or MetaCyc, so a group may be only a fragment of its pathway.
Identifiers like capq:CGC52_03820 are KEGG genes, often of other species, which seem to stand in for this genome's matching genes.

- 2-Oxoglutarate + L-Tyrosine ⇌ L-Glutamate + p-hydroxyphenylpyruvate in the cytosol. Tyrosine Transaminase (EC 2.6.1.1, 2.6.1.5, 2.6.1.57), encoded by capq:CGC52_03820 or pmut:DPM13_18890 or ccm:Ccan_13360 or mdv:C5Q96_00430 or ccm:Ccan_18440.
- 2-Octaprenyl-3-methyl-5-hydroxy-6-methoxy-1,4-benzoquinone + S-Adenosyl-L-methionine ⇌ Ubiquinone-8 + S-Adenosyl-homocysteine + 3 H+ in the cytosol. R05614 (EC 2.1.1.64), encoded by rhc:RGUI_4231 or wba:UR17_C0001G0511.
- 2-Octaprenyl-6-hydroxyphenol + S-Adenosyl-L-methionine ⇌ 2-Octaprenyl-6-methoxyphenol + S-Adenosyl-homocysteine + H+ in the cytosol. S-Adenosyl-L-Methionine:3-(All-Trans-Octaprenyl)Benzene-1,2-Diol 2-O-Methyltransferase (EC 2.1.1.222), encoded by rhc:RGUI_4231 or wba:UR17_C0001G0511.
- 3-Polyprenylcatechol + S-Adenosyl-L-methionine ⇌ 2-Polyprenyl-6-methoxyphenol + S-Adenosyl-homocysteine + H+ in the cytosol. S-Adenosyl-L-Methionine:3-Polyprenylcatechol 1-O-Methyltransferase; (EC 2.1.1.-, 2.1.1.222), encoded by rhc:RGUI_4231 or wba:UR17_C0001G0511.
- 2-Polyprenyl-3-methyl-5-hydroxy-6-methoxy-1,4-benzoquinone + S-Adenosyl-L-methionine ⇌ Q + S-Adenosyl-homocysteine in the cytosol. R08781 (EC 2.1.1.114, 2.1.1.64), encoded by rhc:RGUI_4231 or wba:UR17_C0001G0511.
- 2-Polyprenyl-6-methoxy-1,4-benzoquinone + S-Adenosyl-L-methionine ⇌ 2-Polyprenyl-3-methyl-6-methoxy-1,4-benzoquinone + S-Adenosyl-homocysteine + H+ in the cytosol. R08774 (EC 2.1.1.201), encoded by ccm:Ccan_09040 or porl:BG023_112042.
- S-Adenosyl-L-methionine + 2dmmq7 ⇌ mql7 + S-Adenosyl-homocysteine + H+ in the cytosol. S-Adenosyl-L-Methione:Demethylmenaquinone Methyltransferase (EC 2.1.1.163), encoded by ccm:Ccan_09040 or porl:BG023_112042.
- Demethylmenaquinol + S-Adenosyl-L-methionine ⇌ Menaquinol + S-Adenosyl-homocysteine + H+ in the cytosol. S-adenosyl-L-methione:demethylmenaquinol methyltransferase (EC 2.1.1.163), encoded by ccm:Ccan_09040 or porl:BG023_112042.
- Chorismate ⇌ Isochorismate in the cytosol. Menf (EC 5.4.4.2, 5.4.99.6), encoded by ccm:Ccan_06880.
- 2-Oxoglutarate + H+ + Isochorismate → 2-Succinyl-5-enolpyruvyl-6-hydroxy-3-cyclohexene-1-carboxylate + CO2 in the cytosol. Sephchc Synthase (EC 2.2.1.9), encoded by ccm:Ccan_05920.
- 2-Succinyl-5-enolpyruvyl-6-hydroxy-3-cyclohexene-1-carboxylate → Pyruvate + SHCHC in the cytosol. 5-Enolpyruvoyl-6-Hydroxy-2-Succinylcyclohex-3-Ene-1-Carboxylate Pyruvate-Lyase [(1R,6R)-6-Hydroxy-2-Succinylcyclohexa-2,4-Diene-1-Carboxylate-Forming] (EC 4.2.99.20), encoded by oih:OB2324.
- SHCHC → Succinylbenzoate + H2O in the cytosol. (1R,6R)-6-hydroxy-2-succinylcyclohexa-2,4-diene-1-carboxylate hydrolyase (2-succinylbenzoate-forming) (EC 4.2.1.113), encoded by aap:NT05HA_0092 or ccm:Ccan_10390.
- Succinylbenzoate + ATP + CoA → Succinylbenzoyl-CoA + PPi + AMP + H+ in the cytosol. O-Succinylbenzoate:CoA ligase (AMP-forming) (EC 6.2.1.26), encoded by ccm:Ccan_13320.
- Succinylbenzoyl-CoA + H+ ⇌ 1,4-Dihydroxy-2-naphthoyl-CoA + H2O in the cytosol. Naphthoate Synthase (EC 4.1.3.36), encoded by ccyn:CGC48_04615.
- H2O + 1,4-Dihydroxy-2-naphthoyl-CoA → 1-4-Dihydroxy-2-naphthoate + CoA + H+ in the cytosol. 1,4-dihydroxy-2-naphthoyl-CoA hydrolase (EC 3.1.2.28), encoded by ccm:Ccan_06870.
- Phytyl diphosphate + 1-4-Dihydroxy-2-naphthoate → Demethylphylloquinone + CO2 + PPi + 2 H+ in the cytosol. rxn04673 (EC 2.5.1.-), encoded by ccm:Ccan_05670.
- S-Adenosyl-L-methionine + Demethylphylloquinone → Vitamin K1 + S-Adenosyl-homocysteine + H+ in the cytosol. rxn04674 (EC 2.1.1.163), encoded by ccm:Ccan_09040 or porl:BG023_112042.
- 4-Hydroxybenzoyl-CoA + H2O → 4-Hydroxybenzoate + CoA + H+ in the cytosol. 4-Hydroxybenzoyl-CoA hydrolase (EC 3.1.2.23), encoded by cmai:BFX80_09195.
- 4-Hydroxybenzoate + Farnesylfarnesylgeraniol → 3-Octaprenyl-4-hydroxybenzoate + PPi + H+ in the cytosol. All-Trans-Octaprenyl-Diphosphate:4-Hydroxybenzoate 3-Octaprenyltransferase (EC 2.5.1.-, 2.5.1.39), encoded by ccm:Ccan_15770.
- Polyprenyl diphosphate + 4-Hydroxybenzoate ⇌ 4-Hydroxy-3-polyprenylbenzoate + PPi + H+ in the cytosol. Polyisopentenylpyrolinate:4-hydroxybenzoate nonaprenyltransferase (EC 2.5.1.-, 2.5.1.39), encoded by ccm:Ccan_15770.
- 2-Octaprenyl-6-methoxy-1,4-benzoquinone + S-Adenosyl-L-methionine → 2-Octaprenyl-3-methyl-6-methoxy-1,4-benzoquinone + S-Adenosyl-homocysteine + H+ in the cytosol. rxn03397_c (EC 2.1.1.201), encoded by ccm:Ccan_09040 or porl:BG023_112042.

Genes: capq:CGC52_03820, pmut:DPM13_18890, ccm:Ccan_13360, mdv:C5Q96_00430, ccm:Ccan_18440, aap:NT05HA_0092, ccm:Ccan_10390, rhc:RGUI_4231, wba:UR17_C0001G0511, ccm:Ccan_06880, ccm:Ccan_05920, cmai:BFX80_09195, ccyn:CGC48_04615, oih:OB2324, ccm:Ccan_06870, ccm:Ccan_13320, ccm:Ccan_05670, ccm:Ccan_09040, porl:BG023_112042, ccm:Ccan_15770

Subsystem: Ubiquinone and other terpenoid-quinone biosynthesis